One subsystem of AGORA2 Lactobacillus salivarius CECT 5713, a genome-scale metabolic model of Lactobacillus salivarius CECT 5713, version 2.01: 3 reactions and 1 gene.
Reactions are grouped by the subsystem they have in other AGORA2 strains.

- Water + 1D-myo-inositol 1-phosphate(2-) -> myo-inositol + hydrogenphosphate in the cytoplasm. Myo-Inositol 1-Phosphatase (EC 3.1.3.25), encoded by HN6_RS03605. Rhea 27673; KEGG R01185; MetaNetX MNXR101570.
- Water + 1D-myo-inositol 3-phosphate(2-) -> myo-inositol + hydrogenphosphate in the cytoplasm. Myo-Inositol 3-Phosphatase (EC 3.1.3.25), encoded by HN6_RS03605. Rhea 30742; KEGG R01187; MetaNetX MNXR101574.
- Water + 1D-myo-inositol 4-phosphate(2-) -> myo-inositol + hydrogenphosphate in the cytoplasm. Myo-Inositol 4-Phosphatase (EC 3.1.3.25), encoded by HN6_RS03605. Rhea 30738; KEGG R01186; MetaNetX MNXR101579.

Subsystem: Inositol phosphate metabolism